bin31.mdl (vicru93/Community-scale-metabolic-modelling-in-AD): Fatty acid biosynthesis
Organism: an organism or community that the file does not name
33 reactions and 27 genes.
The model file names no subsystems; reactions are grouped by the subsystem or pathway that their identifiers have in BiGG, VMH, KEGG or MetaCyc, so a group may be only a fragment of its pathway.

1. (3R)-3-Hydroxybutanoyl-[acyl-carrier-protein] hydro-lyase (rxn05334_c0), EC 4.2.1.61, 2.3.1.85, 2.3.1.86, 4.2.1.59, 4.2.1.58
   (R)-3-Hydroxyoctanoyl-[acyl-carrier protein] <-> H2O + (2E)-Octenoyl-[acp]  (cytosol)
   Genes: bin31_SPAdes_re-assembly_contigs.fa_assembly.RAST.CDS.812

2. Octanoyl-[acyl-carrier protein]:malonyl-CoA C-acyltransferase(decarboxylating, oxoacyl- and enoyl-reducing) (rxn05325_c0), EC 1.3.1.9, 2.3.1.86
   NADH + H+ + (2E)-Octenoyl-[acp] -> NAD + Octanoyl-ACP  (cytosol)

3. Octanoyl-[acyl-carrier protein]:malonyl-[acyl-carrier-protein] C-acyltransferase (decarboxylating) (rxn05343_c0), EC 2.3.1.179, 2.3.1.86, 2.3.1.85, 2.3.1.41, 2.3.1.180
   Octanoyl-ACP + Malonyl-acyl-carrierprotein- -> CO2 + 3-oxodecanoyl-acp + ACP  (cytosol)
   Genes: (bin31_SPAdes_re-assembly_contigs.fa_assembly.RAST.CDS.1534_mRNA and bin31_SPAdes_re-assembly_contigs.fa_assembly.RAST.CDS.1534 and bin31_SPAdes_re-assembly_contigs.fa_assembly.RAST.CDS.96 and bin31_SPAdes_re-assembly_contigs.fa_assembly.RAST.CDS.96_mRNA) or (bin31_SPAdes_re-assembly_contigs.fa_assembly.RAST.CDS.95_mRNA and bin31_SPAdes_re-assembly_contigs.fa_assembly.RAST.CDS.1902_mRNA and bin31_SPAdes_re-assembly_contigs.fa_assembly.RAST.CDS.1902 and bin31_SPAdes_re-assembly_contigs.fa_assembly.RAST.CDS.95)

4. (3R)-3-Hydroxydecanoyl-[acyl-carrier-protein]:NADP+ oxidoreductase (rxn05338_c0), EC 1.1.1.100, 2.3.1.85, 2.3.1.86
   NADP + (R)-3-Hydroxydecanoyl-[acyl-carrier protein] <-> NADPH + H+ + 3-oxodecanoyl-acp  (cytosol)
   Genes: (bin31_SPAdes_re-assembly_contigs.fa_assembly.RAST.CDS.1581_mRNA and bin31_SPAdes_re-assembly_contigs.fa_assembly.RAST.CDS.1581) or bin31_SPAdes_re-assembly_contigs.fa_assembly.RAST.CDS.61

5. [Acyl-carrier-protein] acetyltransferase (rxn05458_c0)
   CoA + H+ + hexadecanoyl-acp <-> Palmitoyl-CoA + ACP  (cytosol)
   Genes: bin31_SPAdes_re-assembly_contigs.fa_assembly.RAST.CDS.413 and bin31_SPAdes_re-assembly_contigs.fa_assembly.RAST.CDS.413_mRNA

6. Malonyl-CoA:[acyl-carrier-protein] S-malonyltransferase (rxn05465_c0), EC 2.3.1.85, 2.3.1.39, 2.3.1.86
   H+ + Malonyl-CoA + ACP <-> CoA + Malonyl-acyl-carrierprotein-  (cytosol)
   Genes: bin31_SPAdes_re-assembly_contigs.fa_assembly.RAST.CDS.413 and bin31_SPAdes_re-assembly_contigs.fa_assembly.RAST.CDS.413_mRNA and bin31_SPAdes_re-assembly_contigs.fa_assembly.RAST.CDS.1903 and bin31_SPAdes_re-assembly_contigs.fa_assembly.RAST.CDS.1903_mRNA

7. butyryl-[acyl-carrier protein]:malonyl-[acyl-carrier-protein] C-acyltransferase (decarboxylating) (rxn05346_c0), EC 2.3.1.179, 2.3.1.86, 2.3.1.85, 2.3.1.41, 2.3.1.180
   Butyryl-ACP + Malonyl-acyl-carrierprotein- -> CO2 + 3-Oxohexanoyl-[acp] + ACP  (cytosol)
   Genes: (bin31_SPAdes_re-assembly_contigs.fa_assembly.RAST.CDS.1534_mRNA and bin31_SPAdes_re-assembly_contigs.fa_assembly.RAST.CDS.1534 and bin31_SPAdes_re-assembly_contigs.fa_assembly.RAST.CDS.96 and bin31_SPAdes_re-assembly_contigs.fa_assembly.RAST.CDS.96_mRNA) or (bin31_SPAdes_re-assembly_contigs.fa_assembly.RAST.CDS.95_mRNA and bin31_SPAdes_re-assembly_contigs.fa_assembly.RAST.CDS.1902_mRNA and bin31_SPAdes_re-assembly_contigs.fa_assembly.RAST.CDS.1902 and bin31_SPAdes_re-assembly_contigs.fa_assembly.RAST.CDS.95)

8. (3R)-3-Hydroxyhexanoyl-[acyl-carrier-protein]:NADP+ oxidoreductase (rxn05337_c0), EC 1.1.1.100, 2.3.1.85, 2.3.1.86
   NADP + D-3-Hydroxyhexanoyl-[acp] <-> NADPH + 3-Oxohexanoyl-[acp]  (cytosol)
   Genes: (bin31_SPAdes_re-assembly_contigs.fa_assembly.RAST.CDS.1581_mRNA and bin31_SPAdes_re-assembly_contigs.fa_assembly.RAST.CDS.1581) or bin31_SPAdes_re-assembly_contigs.fa_assembly.RAST.CDS.61

9. acetyl-CoA:[acyl-carrier-protein] S-acetyltransferase (rxn05349_c0), EC 2.3.1.179, 2.3.1.38, 2.3.1.86, 2.3.1.85, 2.3.1.180
   Acetyl-CoA + ACP <-> CoA + Acetyl-ACP  (cytosol)
   Genes: bin31_SPAdes_re-assembly_contigs.fa_assembly.RAST.CDS.1903 and bin31_SPAdes_re-assembly_contigs.fa_assembly.RAST.CDS.1903_mRNA

10. Acyl-[acyl-carrier-protein]:malonyl-[acyl-carrier-protein] C-acyltransferase (decarboxylating) (rxn05347_c0), EC 2.3.1.179, 2.3.1.86, 2.3.1.85, 2.3.1.41, 2.3.1.180
   Malonyl-acyl-carrierprotein- + Acetyl-ACP -> CO2 + Acetoacetyl-ACP + ACP  (cytosol)
   Genes: (bin31_SPAdes_re-assembly_contigs.fa_assembly.RAST.CDS.1534_mRNA and bin31_SPAdes_re-assembly_contigs.fa_assembly.RAST.CDS.1534 and bin31_SPAdes_re-assembly_contigs.fa_assembly.RAST.CDS.96 and bin31_SPAdes_re-assembly_contigs.fa_assembly.RAST.CDS.96_mRNA) or (bin31_SPAdes_re-assembly_contigs.fa_assembly.RAST.CDS.95_mRNA and bin31_SPAdes_re-assembly_contigs.fa_assembly.RAST.CDS.1902_mRNA and bin31_SPAdes_re-assembly_contigs.fa_assembly.RAST.CDS.1902 and bin31_SPAdes_re-assembly_contigs.fa_assembly.RAST.CDS.95)

11. (3R)-3-Hydroxybutanoyl-[acyl-carrier protein]:NADP+ oxidoreductase (rxn05339_c0), EC 1.1.1.100, 2.3.1.85, 2.3.1.86
   NADP + (R)-3-Hydroxybutanoyl-[acyl-carrier protein] <-> NADPH + Acetoacetyl-ACP  (cytosol)
   Genes: (bin31_SPAdes_re-assembly_contigs.fa_assembly.RAST.CDS.1581_mRNA and bin31_SPAdes_re-assembly_contigs.fa_assembly.RAST.CDS.1581) or bin31_SPAdes_re-assembly_contigs.fa_assembly.RAST.CDS.61

12. hexanoyl-[acyl-carrier protein]:malonyl-[acyl-carrier-protein] C-acyltransferase (decarboxylating) (rxn05350_c0), EC 2.3.1.179, 2.3.1.86, 2.3.1.85, 2.3.1.41, 2.3.1.180
   H+ + Hexanoyl-ACP + Malonyl-acyl-carrierprotein- -> CO2 + 3-oxooctanoyl-acp + ACP  (cytosol)
   Genes: (bin31_SPAdes_re-assembly_contigs.fa_assembly.RAST.CDS.1534_mRNA and bin31_SPAdes_re-assembly_contigs.fa_assembly.RAST.CDS.1534 and bin31_SPAdes_re-assembly_contigs.fa_assembly.RAST.CDS.96 and bin31_SPAdes_re-assembly_contigs.fa_assembly.RAST.CDS.96_mRNA) or (bin31_SPAdes_re-assembly_contigs.fa_assembly.RAST.CDS.95_mRNA and bin31_SPAdes_re-assembly_contigs.fa_assembly.RAST.CDS.1902_mRNA and bin31_SPAdes_re-assembly_contigs.fa_assembly.RAST.CDS.1902 and bin31_SPAdes_re-assembly_contigs.fa_assembly.RAST.CDS.95)

13. (3R)-3-Hydroxyoctanoyl-[acyl-carrier-protein]:NADP+ oxidoreductase (rxn05341_c0), EC 1.1.1.100, 2.3.1.85, 2.3.1.86
   NADP + (R)-3-Hydroxyoctanoyl-[acyl-carrier protein] <-> NADPH + H+ + 3-oxooctanoyl-acp  (cytosol)
   Genes: (bin31_SPAdes_re-assembly_contigs.fa_assembly.RAST.CDS.1581_mRNA and bin31_SPAdes_re-assembly_contigs.fa_assembly.RAST.CDS.1581) or bin31_SPAdes_re-assembly_contigs.fa_assembly.RAST.CDS.61

14. FabH (rxn08766_c0), EC 2.3.1.180
   Acetyl-CoA + Malonyl-acyl-carrierprotein- -> CoA + CO2 + Acetoacetyl-ACP  (cytosol)
   Genes: bin31_SPAdes_re-assembly_contigs.fa_assembly.RAST.CDS.1534 and bin31_SPAdes_re-assembly_contigs.fa_assembly.RAST.CDS.96

15. Decanoyl-[acyl-carrier protein]:malonyl-[acyl-carrier-protein] C-acyltransferase (decarboxylating) (rxn05348_c0), EC 2.3.1.179, 2.3.1.86, 2.3.1.85, 2.3.1.41, 2.3.1.180
   Decanoyl-ACP + Malonyl-acyl-carrierprotein- -> CO2 + 3-oxododecanoyl-acp + ACP  (cytosol)
   Genes: (bin31_SPAdes_re-assembly_contigs.fa_assembly.RAST.CDS.1534_mRNA and bin31_SPAdes_re-assembly_contigs.fa_assembly.RAST.CDS.1534 and bin31_SPAdes_re-assembly_contigs.fa_assembly.RAST.CDS.96 and bin31_SPAdes_re-assembly_contigs.fa_assembly.RAST.CDS.96_mRNA) or (bin31_SPAdes_re-assembly_contigs.fa_assembly.RAST.CDS.95_mRNA and bin31_SPAdes_re-assembly_contigs.fa_assembly.RAST.CDS.1902_mRNA and bin31_SPAdes_re-assembly_contigs.fa_assembly.RAST.CDS.1902 and bin31_SPAdes_re-assembly_contigs.fa_assembly.RAST.CDS.95)

16. (3R)-3-Hydroxydodecanoyl-[acyl-carrier-protein]:NADP+ oxidoreductase (rxn05340_c0), EC 1.1.1.100, 2.3.1.85, 2.3.1.86
   NADP + D-3-Hydroxydodecanoyl-[acp] <-> NADPH + 3-oxododecanoyl-acp  (cytosol)
   Genes: (bin31_SPAdes_re-assembly_contigs.fa_assembly.RAST.CDS.1581_mRNA and bin31_SPAdes_re-assembly_contigs.fa_assembly.RAST.CDS.1581) or bin31_SPAdes_re-assembly_contigs.fa_assembly.RAST.CDS.61

17. dodecanoyl-[acyl-carrier-protein]:malonyl-[acyl-carrier-protein] C-acyltransferase (decarboxylating) (rxn05345_c0), EC 2.3.1.179, 2.3.1.86, 2.3.1.85, 2.3.1.41, 2.3.1.180
   Dodecanoyl-ACP + Malonyl-acyl-carrierprotein- -> CO2 + 3-oxotetradecanoyl-acp + ACP  (cytosol)
   Genes: (bin31_SPAdes_re-assembly_contigs.fa_assembly.RAST.CDS.1534_mRNA and bin31_SPAdes_re-assembly_contigs.fa_assembly.RAST.CDS.1534 and bin31_SPAdes_re-assembly_contigs.fa_assembly.RAST.CDS.96 and bin31_SPAdes_re-assembly_contigs.fa_assembly.RAST.CDS.96_mRNA) or (bin31_SPAdes_re-assembly_contigs.fa_assembly.RAST.CDS.95_mRNA and bin31_SPAdes_re-assembly_contigs.fa_assembly.RAST.CDS.1902_mRNA and bin31_SPAdes_re-assembly_contigs.fa_assembly.RAST.CDS.1902 and bin31_SPAdes_re-assembly_contigs.fa_assembly.RAST.CDS.95)

18. (3R)-3-Hydroxytetradecanoyl-[acyl-carrier-protein]:NADP+ oxidoreductase (rxn05342_c0), EC 1.1.1.100, 2.3.1.85, 2.3.1.86
   NADP + HMA <-> NADPH + 3-oxotetradecanoyl-acp  (cytosol)
   Genes: (bin31_SPAdes_re-assembly_contigs.fa_assembly.RAST.CDS.1581_mRNA and bin31_SPAdes_re-assembly_contigs.fa_assembly.RAST.CDS.1581) or bin31_SPAdes_re-assembly_contigs.fa_assembly.RAST.CDS.61

19. Tetradecanoyl-[acyl-carrier protein]:malonyl-[acyl-carrier-protein] C-acyltransferase (decarboxylating) (rxn05344_c0), EC 2.3.1.179, 2.3.1.86, 2.3.1.85, 2.3.1.41, 2.3.1.180
   Myristoyl-ACP + Malonyl-acyl-carrierprotein- -> CO2 + 3-oxohexadecanoyl-acp + ACP  (cytosol)
   Genes: (bin31_SPAdes_re-assembly_contigs.fa_assembly.RAST.CDS.1534_mRNA and bin31_SPAdes_re-assembly_contigs.fa_assembly.RAST.CDS.1534 and bin31_SPAdes_re-assembly_contigs.fa_assembly.RAST.CDS.96 and bin31_SPAdes_re-assembly_contigs.fa_assembly.RAST.CDS.96_mRNA) or (bin31_SPAdes_re-assembly_contigs.fa_assembly.RAST.CDS.95_mRNA and bin31_SPAdes_re-assembly_contigs.fa_assembly.RAST.CDS.1902_mRNA and bin31_SPAdes_re-assembly_contigs.fa_assembly.RAST.CDS.1902 and bin31_SPAdes_re-assembly_contigs.fa_assembly.RAST.CDS.95)

20. (3R)-3-Hydroxypalmitoyl-[acyl-carrier-protein]:NADP+ oxidoreductase (rxn05336_c0), EC 1.1.1.100, 2.3.1.85, 2.3.1.86
   NADP + R-3-hydroxypalmitoyl-acyl-carrierprotein- <-> NADPH + 3-oxohexadecanoyl-acp  (cytosol)
   Genes: (bin31_SPAdes_re-assembly_contigs.fa_assembly.RAST.CDS.1581_mRNA and bin31_SPAdes_re-assembly_contigs.fa_assembly.RAST.CDS.1581) or bin31_SPAdes_re-assembly_contigs.fa_assembly.RAST.CDS.61

21. biotin-carboxyl-carrier-protein:carbon-dioxide ligase (ADP-forming) (rxn06672_c0), EC 6.3.4.14
   ATP + H2CO3 + Holo-[carboxylase] -> ADP + Phosphate + H+ + Carboxybiotin-carboxyl-carrier protein  (cytosol)
   Genes: bin31_SPAdes_re-assembly_contigs.fa_assembly.RAST.CDS.2180 and bin31_SPAdes_re-assembly_contigs.fa_assembly.RAST.CDS.2180_mRNA

22. (3R)-3-Hydroxybutanoyl-[acyl-carrier-protein] hydro-lyase (rxn05329_c0), EC 4.2.1.58
   (R)-3-Hydroxybutanoyl-[acyl-carrier protein] <-> H2O + But-2-enoyl-[acyl-carrier protein]  (cytosol)
   Genes: bin31_SPAdes_re-assembly_contigs.fa_assembly.RAST.CDS.812

23. Butyryl-[acyl-carrier protein]:malonyl-CoA C-acyltransferase(decarboxylating, oxoacyl- and enoyl-reducing) (rxn05322_c0), EC 1.3.1.9, 2.3.1.86
   NADH + 2 H+ + But-2-enoyl-[acyl-carrier protein] -> NAD + Butyryl-ACP  (cytosol)

24. (3R)-3-Hydroxypalmitoyl-[acyl-carrier-protein] hydro-lyase (rxn05335_c0), EC 2.3.1.85, 4.2.1.59, 2.3.1.86, 4.2.1.61
   HMA <-> H2O + (2E)-Tetradecenoyl-[acp]  (cytosol)
   Genes: bin31_SPAdes_re-assembly_contigs.fa_assembly.RAST.CDS.812

25. (3R)-3-Hydroxybutanoyl-[acyl-carrier-protein] hydro-lyase (rxn05330_c0), EC 2.3.1.85, 4.2.1.59, 4.2.1.58, 2.3.1.86
   D-3-Hydroxyhexanoyl-[acp] <-> H2O + (2E)-Hexenoyl-[acp]  (cytosol)
   Genes: bin31_SPAdes_re-assembly_contigs.fa_assembly.RAST.CDS.812

26. Hexanoyl-[acyl-carrier protein]:malonyl-CoA C-acyltransferase(decarboxylating, oxoacyl- and enoyl-reducing) (rxn05326_c0), EC 1.3.1.9, 2.3.1.86
   NADH + H+ + (2E)-Hexenoyl-[acp] -> NAD + Hexanoyl-ACP  (cytosol)

27. Palmitate:CoA ligase (AMP-forming) (rxn00947_c0), EC 6.2.1.3
   ATP + CoA + Palmitate -> PPi + AMP + H+ + Palmitoyl-CoA  (cytosol)
   Genes: bin31_SPAdes_re-assembly_contigs.fa_assembly.RAST.CDS.1398_mRNA and bin31_SPAdes_re-assembly_contigs.fa_assembly.RAST.CDS.1671 and bin31_SPAdes_re-assembly_contigs.fa_assembly.RAST.CDS.1143 and bin31_SPAdes_re-assembly_contigs.fa_assembly.RAST.CDS.1671_mRNA and bin31_SPAdes_re-assembly_contigs.fa_assembly.RAST.CDS.1143_mRNA and bin31_SPAdes_re-assembly_contigs.fa_assembly.RAST.CDS.1398 and bin31_SPAdes_re-assembly_contigs.fa_assembly.RAST.CDS.354 and bin31_SPAdes_re-assembly_contigs.fa_assembly.RAST.CDS.354_mRNA

28. (3R)-3-Hydroxybutanoyl-[acyl-carrier-protein] hydro-lyase (rxn05331_c0), EC 4.2.1.61, 4.2.1.58, 2.3.1.85, 2.3.1.86, 4.2.1.59, 4.2.1.60
   D-3-Hydroxydodecanoyl-[acp] <-> H2O + (2E)-Dodecenoyl-[acp]  (cytosol)
   Genes: bin31_SPAdes_re-assembly_contigs.fa_assembly.RAST.CDS.812

29. Dodecanoyl-[acyl-carrier protein]:malonyl-CoA C-acyltransferase(decarboxylating, oxoacyl- and enoyl-reducing) (rxn05324_c0), EC 1.3.1.9, 2.3.1.86
   NADH + 2 H+ + (2E)-Dodecenoyl-[acp] -> NAD + Dodecanoyl-ACP  (cytosol)

30. Acetyl-CoA:carbon-dioxide ligase (ADP-forming) (rxn00533_c0), EC 6.4.1.2
   ATP + Acetyl-CoA + H2CO3 -> ADP + Phosphate + H+ + Malonyl-CoA  (cytosol)
   Genes: bin31_SPAdes_re-assembly_contigs.fa_assembly.RAST.CDS.1824 or bin31_SPAdes_re-assembly_contigs.fa_assembly.RAST.CDS.1824

31. (3R)-3-Hydroxypalmitoyl-[acyl-carrier-protein] hydro-lyase (rxn05332_c0), EC 2.3.1.85, 2.3.1.86, 4.2.1.61
   R-3-hydroxypalmitoyl-acyl-carrierprotein- <-> H2O + (2E)-Hexadecenoyl-[acp]  (cytosol)
   Genes: bin31_SPAdes_re-assembly_contigs.fa_assembly.RAST.CDS.812

32. (3R)-3-Hydroxybutanoyl-[acyl-carrier-protein] hydro-lyase (rxn05333_c0), EC 4.2.1.61, 4.2.1.58, 2.3.1.86, 2.3.1.85, 4.2.1.60
   (R)-3-Hydroxydecanoyl-[acyl-carrier protein] <-> H2O + H+ + (2E)-Decenoyl-[acp]  (cytosol)
   Genes: bin31_SPAdes_re-assembly_contigs.fa_assembly.RAST.CDS.812

33. Decanoyl-[acyl-carrier protein]:malonyl-CoA C-acyltransferase(decarboxylating, oxoacyl- and enoyl-reducing) (rxn05327_c0), EC 1.3.1.9, 2.3.1.86
   NADH + 2 H+ + (2E)-Decenoyl-[acp] -> NAD + Decanoyl-ACP  (cytosol)

Genes: bin31_SPAdes_re-assembly_contigs.fa_assembly.RAST.CDS.812, bin31_SPAdes_re-assembly_contigs.fa_assembly.RAST.CDS.1534_mRNA, bin31_SPAdes_re-assembly_contigs.fa_assembly.RAST.CDS.1534, bin31_SPAdes_re-assembly_contigs.fa_assembly.RAST.CDS.96, bin31_SPAdes_re-assembly_contigs.fa_assembly.RAST.CDS.96_mRNA, bin31_SPAdes_re-assembly_contigs.fa_assembly.RAST.CDS.95_mRNA, bin31_SPAdes_re-assembly_contigs.fa_assembly.RAST.CDS.1902_mRNA, bin31_SPAdes_re-assembly_contigs.fa_assembly.RAST.CDS.1902, bin31_SPAdes_re-assembly_contigs.fa_assembly.RAST.CDS.95, bin31_SPAdes_re-assembly_contigs.fa_assembly.RAST.CDS.2180, bin31_SPAdes_re-assembly_contigs.fa_assembly.RAST.CDS.2180_mRNA, bin31_SPAdes_re-assembly_contigs.fa_assembly.RAST.CDS.413, bin31_SPAdes_re-assembly_contigs.fa_assembly.RAST.CDS.413_mRNA, bin31_SPAdes_re-assembly_contigs.fa_assembly.RAST.CDS.1581_mRNA, bin31_SPAdes_re-assembly_contigs.fa_assembly.RAST.CDS.1581, bin31_SPAdes_re-assembly_contigs.fa_assembly.RAST.CDS.61, bin31_SPAdes_re-assembly_contigs.fa_assembly.RAST.CDS.1903, bin31_SPAdes_re-assembly_contigs.fa_assembly.RAST.CDS.1903_mRNA, bin31_SPAdes_re-assembly_contigs.fa_assembly.RAST.CDS.1398_mRNA, bin31_SPAdes_re-assembly_contigs.fa_assembly.RAST.CDS.1671, bin31_SPAdes_re-assembly_contigs.fa_assembly.RAST.CDS.1143, bin31_SPAdes_re-assembly_contigs.fa_assembly.RAST.CDS.1671_mRNA, bin31_SPAdes_re-assembly_contigs.fa_assembly.RAST.CDS.1143_mRNA, bin31_SPAdes_re-assembly_contigs.fa_assembly.RAST.CDS.1398, bin31_SPAdes_re-assembly_contigs.fa_assembly.RAST.CDS.354, bin31_SPAdes_re-assembly_contigs.fa_assembly.RAST.CDS.354_mRNA, bin31_SPAdes_re-assembly_contigs.fa_assembly.RAST.CDS.1824